Cell Envelope Biosynthesis in an organism or community that the file does not name
Subsystem of wt_unconstrained (babakml/FBA_perturbation), a genome-scale metabolic model of an organism or community that the file does not name. It holds 18 reactions and 23 genes.
The model file names no subsystems; reactions are grouped by the subsystem or pathway that their identifiers have in BiGG, VMH, KEGG or MetaCyc, so a group may be only a fragment of its pathway.

reaction | equation | compartment | EC | gene rule | PMID
glutamine-fructose-6-phosphate transaminase | L-Glutamine + D-Fructose 6-phosphate <=> L-Glutamate + D-Glucosamine 6-phosphate | cytosol | 2.6.1.16 | EF2151 | -
phosphoglucosamine mutase | D-Glucosamine 1-phosphate <=> D-Glucosamine 6-phosphate | cytosol | 5.4.2.10 | EF2157 or EF0677 or EF3158 or EF2425 or EF0956 | -
glutamate racemase | D-Glutamate <=> L-Glutamate | cytosol | 5.1.1.3 | EF1121 | -
glucose-1-phosphate thymidylyltransferase | DTTP + H+ + D-Glucose 1-phosphate <=> Diphosphate + DTDPglucose | cytosol | 2.7.7.24 | EF2194 | -
dTDPglucose 4,6-dehydratase | DTDPglucose <=> H2O + dtdpddg | cytosol | 4.2.1.46 | EF2192 | -
dTDP-4-dehydromannose 3,5-epimerase | dtdpddg <=> dtdpddm | cytosol | 5.1.3.13 | EF2193 | -
dTDP-4-dehydrorhamnose reductase | DTDP 6 deoxy L mannose + NADP+ <=> NADPH + H+ + dtdpddm | cytosol | 1.1.1.133 | EF2191 | -
undecaprenyl-diphosphatase | H2O + Undecaprenyl diphosphate <=> Phosphate + H+ + Undecaprenyl phosphate | cytosol | 3.6.1.27 | EF2439 | -
UDP-N-acetylglucosamine:undecaprenylphosphate N-acetylglucosamine -1-phosphate transferase | Undecaprenyl phosphate + UDP-N-acetyl-D-glucosamine <=> UMP + Undecaprenyl diphospho N-acetyl-glucosamine | cytosol | - | EF2198 | -
UDPgalactopyranose mutase | UDPgalactose <=> UDP-D-galacto-1,4-furanose | cytosol | 5.4.99.9 | EF2487 | -
myo-inositol 1-phosphatase | H2O + 1D-myo-Inositol 1-phosphate <=> Phosphate + Myo-Inositol | cytosol | 3.1.3.25 | EF2461 | -
glucosamine-1-phosphate N-acetyltransferase | Acetyl-CoA + D-Glucosamine 1-phosphate <=> H+ + CoA + N-Acetyl-D-glucosamine 1-phosphate | cytosol | 2.3.1.157 | EF0059 | -
UDP-N-acetylglucosamine diphosphorylase | UTP + H+ + N-Acetyl-D-glucosamine 1-phosphate <=> Diphosphate + UDP-N-acetyl-D-glucosamine | cytosol | 2.7.7.23 | EF0059 | -
UDP-N-acetylglucosamine 2-epimerase | UDP-N-acetyl-D-glucosamine <=> UDP-N-acetyl-D-mannosamine | cytosol | 5.1.3.14 | EF2917 | -
UDP-N-acetylglucosamine 1-carboxyvinyltransferase | Phosphoenolpyruvate + UDP-N-acetyl-D-glucosamine <=> Phosphate + UDP-N-acetyl-3-O-(1-carboxyvinyl)-D-glucosamine | cytosol | 2.5.1.7 | EF1169 or EF2605 | -
UDP-N-acetylenolpyruvoylglucosamine reductase | NADPH + H+ + UDP-N-acetyl-3-O-(1-carboxyvinyl)-D-glucosamine <=> NADP+ + UDP-N-acetylmuramate | cytosol | 1.1.1.158 | EF2489 or EF2733 | -
UDP-N-acetylmuramoyl-L-alanine synthetase | L-Alanine + ATP + UDP-N-acetylmuramate <=> Phosphate + H+ + ADP + UDP-N-acetylmuramoyl-L-alanine | cytosol | 6.3.2.8 | EF1908 | -
UDP-N-acetylmuramoyl-L-alanyl-D-glutamate synthetase | D-Glutamate + UDP-N-acetylmuramoyl-L-alanine + ATP <=> UDP-N-acetylmuramoyl-L-alanyl-D-glutamate + Phosphate + ADP + H+ | cytosol | 6.3.2.9 | EF0993 | -

Genes: EF2198, EF2151, EF1121, EF1908, EF2194, EF2157, EF0677, EF3158, EF2425, EF0956, EF2191, EF2193, EF0993, EF2192, EF2489, EF2733, EF2917, EF1169, EF2605, EF2439, EF2487, EF2461, EF0059